Cardiolipin Biosynthesis CL(18:2(9Z,12Z)/20:3(11Z,14Z,17Z)/22:5(7Z,10Z,13Z,16Z,19Z)/20:4(5Z,8Z,11Z,14Z)) (PW338213)

Organism: Mus musculus
Category: Metabolic
Propagated by homology from PW249963

Summary
Cardiolipin (CL) is an important component of the inner mitochondrial membrane where it constitutes about 20% of the total lipid composition. It is essential for the optimal function of numerous enzymes that are involved in mitochondrial energy metabolism (Wikipedia). Cardiolipin biosynthesis occurs mainly in the mitochondria, but there also exists an alternative synthesis route for CDP-diacylglycerol that takes place in the endoplasmic reticulum. This second route may supplement this pathway. All membrane-localized enzymes are coloured dark green in the image. First, dihydroxyacetone phosphate (or glycerone phosphate) from glycolysis is used by the cytosolic enzyme glycerol-3-phosphate dehydrogenase [NAD(+)] to synthesize sn-glycerol 3-phosphate. Second, the mitochondrial outer membrane enzyme glycerol-3-phosphate acyltransferase esterifies an acyl-group to the sn-1 position of sn-glycerol 3-phosphate to form 1-acyl-sn-glycerol 3-phosphate (lysophosphatidic acid or LPA). Third, the enzyme 1-acyl-sn-glycerol-3-phosphate acyltransferase converts LPA into phosphatidic acid (PA or 1,2-diacyl-sn-glycerol 3-phosphate) by esterifying an acyl-group to the sn-2 position of the glycerol backbone. PA is then transferred to the inner mitochondrial membrane to continue cardiolipin synthesis. Fourth, magnesium-dependent phosphatidate cytidylyltransferase catalyzes the conversion of PA into CDP-diacylglycerol. Fifth, CDP-diacylglycerol--glycerol-3-phosphate 3-phosphatidyltransferase synthesizes phosphatidylglycerophosphate (PGP). Sixth, phosphatidylglycerophosphatase and protein-tyrosine phosphatase dephosphorylates PGP to form phosphatidylglycerol (PG). Last, cardiolipin synthase catalyzes the synthesis of cardiolipin by transferring a phosphatidyl group from a second CDP-diacylglycerol to PG. It requires a divalent metal cation cofactor.

Reactions among these elements
1. Dihydroxyacetone phosphate + NADH => Glycerol 3-phosphate + NAD; catalysed by Glycerol-3-phosphate dehydrogenase [NAD(+)], cytoplasmic (Gpd1)
2. Linoleoyl-CoA + Glycerol 3-phosphate => Coenzyme A + LysoPA(18:2(9Z,12Z)/0:0); catalysed by Glycerol-3-phosphate acyltransferase (Gpam), glycerol-3-phosphate acyltransferase

Proteins
Glycerol-3-phosphate dehydrogenase [NAD(+)], cytoplasmic (Gpd1, P13707); Glycerol-3-phosphate dehydrogenase [NAD(+)], cytoplasmic (Gpd1, Q5DTS5); 1-Acyl-sn-glycerol-3-phosphate acyltransferase epsilon (Agpat5, Q9D1E8); 1-acyl-sn-glycerol-3-phosphate acyltransferase epsilon (Agpat5, Q8CGN6); Phosphatidate cytidylyltransferase 2 (Cds2, Q99L43); Phosphatidate cytidylyltransferase 2 (Cds2, Q6NSU1); CDP-diacylglycerol--glycerol-3-phosphate 3-phosphatidyltransferase, mitochondrial (Pgs1, Q8BHF7); CDP-diacylglycerol--glycerol-3-phosphate 3-phosphatidyltransferase, mitochondrial (Pgs1, Q8R4R7); Phosphatidylglycerophosphatase and protein-tyrosine phosphatase 1 (Ptpmt1, Q66GT5); Phosphatidylglycerophosphatase and protein-tyrosine phosphatase 1 (Ptpmt1, Q9D622); Glycerol-3-phosphate acyltransferase; Cardiolipin synthase

Genes in the diagram
Gpam, Crls1

Metabolites
CDP-DG(22:5(7Z,10Z,13Z,16Z,19Z)/20:4(5Z,8Z,11Z,14Z)); Coenzyme A; Cytidine monophosphate; Cytidine triphosphate; Dihydroxyacetone phosphate; Eicosatrienoyl-CoA; Glycerol 3-phosphate; Hydrogen Ion; Linoleoyl-CoA; LysoPA(18:2(9Z,12Z)/0:0); NAD; NADH; PG(16:0/16:0); Phosphate; Pyrophosphate; Water